Cardiolipin Biosynthesis CL(18:0/22:5(4Z,7Z,10Z,13Z,16Z)/18:4(6Z,9Z,12Z,15Z)/18:4(6Z,9Z,12Z,15Z)) (SMP0213387)

Organism: Homo sapiens
Category: Metabolite Pathway / Metabolic

Summary:
Cardiolipin (CL) is an important component of the inner mitochondrial membrane where it constitutes about 20% of the total lipid composition. It is essential for the optimal function of numerous enzymes that are involved in mitochondrial energy metabolism (Wikipedia). Cardiolipin biosynthesis occurs mainly in the mitochondria, but there also exists an alternative synthesis route for CDP-diacylglycerol that takes place in the endoplasmic reticulum. This second route may supplement this pathway. All membrane-localized enzymes are coloured dark green in the image. First, dihydroxyacetone phosphate (or glycerone phosphate) from glycolysis is used by the cytosolic enzyme glycerol-3-phosphate dehydrogenase [NAD(+)] to synthesize sn-glycerol 3-phosphate. Second, the mitochondrial outer membrane enzyme glycerol-3-phosphate acyltransferase esterifies an acyl-group to the sn-1 position of sn-glycerol 3-phosphate to form 1-acyl-sn-glycerol 3-phosphate (lysophosphatidic acid or LPA). Third, the enzyme 1-acyl-sn-glycerol-3-phosphate acyltransferase converts LPA into phosphatidic acid (PA or 1,2-diacyl-sn-glycerol 3-phosphate) by esterifying an acyl-group to the sn-2 position of the glycerol backbone. PA is then transferred to the inner mitochondrial membrane to continue cardiolipin synthesis. Fourth, magnesium-dependent phosphatidate cytidylyltransferase catalyzes the conversion of PA into CDP-diacylglycerol. Fifth, CDP-diacylglycerol--glycerol-3-phosphate 3-phosphatidyltransferase synthesizes phosphatidylglycerophosphate (PGP). Sixth, phosphatidylglycerophosphatase and protein-tyrosine phosphatase dephosphorylates PGP to form phosphatidylglycerol (PG). Last, cardiolipin synthase catalyzes the synthesis of cardiolipin by transferring a phosphatidyl group from a second CDP-diacylglycerol to PG. It requires a divalent metal cation cofactor.

Reactions among these elements:
1. Dihydroxyacetone phosphate + NADH => Glycerol 3-phosphate + NAD; catalysed by Glycerol-3-phosphate dehydrogenase [NAD(+)], cytoplasmic (GPD1)
2. LysoPA(18:0/0:0) + Osbondoyl-CoA => PA(18:0/22:5(4Z,7Z,10Z,13Z,16Z)) + Coenzyme A; catalysed by 1-Acyl-sn-glycerol-3-phosphate acyltransferase epsilon (AGPAT5)
3. Cytidine triphosphate + PA(18:0/22:5(4Z,7Z,10Z,13Z,16Z)) => Pyrophosphate + CDP-DG(18:0/22:5(4Z,7Z,10Z,13Z,16Z)); catalysed by Phosphatidate cytidylyltransferase 2 (CDS2)
4. CDP-DG(18:0/22:5(4Z,7Z,10Z,13Z,16Z)) + Glycerol 3-phosphate => PGP(18:0/22:5(4Z,7Z,10Z,13Z,16Z)) + Cytidine monophosphate; catalysed by CDP-diacylglycerol--glycerol-3-phosphate 3-phosphatidyltransferase, mitochondrial (PGS1)

Proteins:
Glycerol-3-phosphate dehydrogenase [NAD(+)], cytoplasmic (GPD1, P21695); 1-Acyl-sn-glycerol-3-phosphate acyltransferase epsilon (AGPAT5, Q9NUQ2); Phosphatidate cytidylyltransferase 2 (CDS2, O95674); CDP-diacylglycerol--glycerol-3-phosphate 3-phosphatidyltransferase, mitochondrial (PGS1, Q32NB8); Phosphatidylglycerophosphatase and protein-tyrosine phosphatase 1 (PTPMT1, Q8WUK0); Cardiolipin synthase (CRLS1, Q9UJA2); Glycerol-3-phosphate acyltransferase

Genes in the diagram:
GPAM

Metabolites:
CDP-DG(18:0/22:5(4Z,7Z,10Z,13Z,16Z)); Coenzyme A; Cytidine monophosphate; Cytidine triphosphate; Dihydroxyacetone phosphate; Glycerol 3-phosphate; Heptadecanoyl-CoA; Hydrogen Ion; LysoPA(18:0/0:0); NAD; NADH; Osbondoyl-CoA; PA(18:0/22:5(4Z,7Z,10Z,13Z,16Z)); PG(16:0/16:0); PGP(18:0/22:5(4Z,7Z,10Z,13Z,16Z)); Phosphate; Pyrophosphate; Water

References:
PMID 16678169, PMID 21173190, PMID 22409430, PMID 16460752, PMID 24549054, PMID 7772607, PMID 14702039, PMID 17974005